Acarbose and validamycin biosynthesis - Lactococcus lactis subsp. cremoris UC509.9
KEGG pathway lli00525
Organism: Lactococcus lactis subsp. cremoris UC509.9 (Prokaryotes > Bacteria > Bacilli > Lactococcus)
The steps and any description are KEGG's general ones. This genome's genes are matched to them by orthology.
Class: Metabolism > Biosynthesis of other secondary metabolites

Reactions:
* D-Glucose 1-phosphate => dTDP-glucose. dTTP + D-Glucose 1-phosphate <=> Diphosphate + dTDP-glucose (R02328, EC 2.7.7.24). Catalysed by glucose-1-phosphate thymidylyltransferase: rmlA (uc509_0189).
* dTDP-glucose => dTDP-4-oxo-6-deoxy-D-glucose. dTDP-glucose <=> dTDP-4-oxo-6-deoxy-D-glucose + H2O (R06513, EC 4.2.1.46). Catalysed by dTDP-glucose 4,6-dehydratase: rmlB (uc509_0193).

Compounds on the reference map, across all species:
D-Glucose 1-phosphate; dTDP-glucose; dTDP-4-amino-4,6-dideoxy-D-glucose; Acarbose; dTDP-4-oxo-6-deoxy-D-glucose; Validamycin A; 2-epi-5-epi-Valiolone; 2-epi-5-epi-Valiolone 7-phosphate; 5-epi-Valiolone 7-phosphate; 5-epi-Valiolone; 2-Keto-5-epi-valiolone; Valienone; Valienone 7-phosphate; Salbostatin; Cetoniacytone A; Validoxylamine A; alpha-D-Sedoheptulopyranose 7-phosphate; Acarbose 7IV-phosphate; 5-epi-Valiolol 7-phosphate; 1-epi-Valienol 7-phosphate; 1,7-Diphospho-1-epi-valienol; NDP-1-epi-valienol 7-phosphate; dTDP-acarviose-7-phosphate; 1-epi-Valienol 1-phosphate; NDP-1-epi-valienol; Salbostatin 6'-phosphate; Validamine 7-phosphate; Validone 7-phosphate; Validoxylamine A 7'-phosphate; 2-Amino-5-epi-valiolone; 2-Aminovalienone; Cetoniacytone B; Validamycin B; Valienol 1-phosphate; GDP-valienol; Valienol 7-phosphate

Related pathways:
* Pentose phosphate pathway; Amino sugar and nucleotide sugar metabolism
